Organism: Rattus norvegicus
Category: Metabolic
Propagated by homology from PW017844

## Summary
A triglyceride (TG, triacylglycerol, TAG, or triacylglyceride) is an ester derived from glycerol and three fatty acids. Triglycerides are the main constituents of body fat in humans and other animals, as well as vegetable fat. They are also present in the blood to enable the bidirectional transference of adipose fat and blood glucose from the liver, and are a major component of human skin oils (Wikipedia). De novo biosynthesis of triglycerides is also known as the phosphatidic acid pathway, and it is mainly associated with the liver and adipose tissue. All membrane-localized enzymes are coloured dark green in the image. First, dihydroxyacetone phosphate (or glycerone phosphate) from glycolysis is used by the cytosolic enzyme glycerol-3-phosphate dehydrogenase [NAD(+)] to synthesize sn-glycerol 3-phosphate. Second, the mitochondrial outer membrane enzyme glycerol-3-phosphate acyltransferase esterifies an acyl-group to the sn-1 position of sn-glycerol 3-phosphate to form 1-acyl-sn-glycerol 3-phosphate (lysophosphatidic acid or LPA). The next three steps are localized to the endoplasmic reticulum membrane. The enzyme 1-acyl-sn-glycerol-3-phosphate acyltransferase converts LPA into phosphatidic acid (1,2-diacyl-sn-glycerol 3-phosphate) by esterifying an acyl-group to the sn-2 position of the glycerol backbone. Next, magnesium-dependent phosphatidate phosphatase catalyzes the conversion of phosphatidic acid into diacylglycerol. Last, the enzyme diacylglycerol O-acyltransferase synthesizes triacylglycerol from diacylglycerol and a fatty acyl-CoA.

## Proteins
Glycerol-3-phosphate dehydrogenase [NAD(+)] (Gpd1l, D3ZAP9); Glycerol-3-phosphate acyltransferase 2, mitochondrial (Gpat2, D3ZI76); 1-acylglycerol-3-phosphate O-acyltransferase 1; Lipin 2; Diacylglycerol O-acyltransferase 1 (Dgat1, Q9ERM3)

## Metabolites
Coenzyme A; DG(15:0/15:0/0:0); Dihydroxyacetone phosphate; Glycerol 3-phosphate; Hydrogen Ion; LPA(15:0/0:0); NAD; NADH; PA(15:0/15:0); Pentadecanoyl-CoA; Phosphate; TG(15:0/15:0/18:3(9Z,12Z,15Z)); Water; alpha-Linolenoyl-CoA

## Reactions
1. NADH + Dihydroxyacetone phosphate + Hydrogen Ion => NAD + Glycerol 3-phosphate; catalysed by Glycerol-3-phosphate dehydrogenase [NAD(+)], cytoplasmic (Gpd1l)
2. Pentadecanoyl-CoA + Glycerol 3-phosphate => Coenzyme A + LPA(15:0/0:0); catalysed by Glycerol-3-phosphate acyltransferase 2, mitochondrial (Gpat2)
3. Transport: LPA(15:0/0:0) [Mitochondrial Outer Membrane] => LPA(15:0/0:0) [Endoplasmic Reticulum Membrane]
4. Pentadecanoyl-CoA + LPA(15:0/0:0) => Coenzyme A + PA(15:0/15:0); catalysed by 1-acylglycerol-3-phosphate O-acyltransferase 1
5. Water + PA(15:0/15:0) => Phosphate + DG(15:0/15:0/0:0); catalysed by Lipin 2
6. alpha-Linolenoyl-CoA + DG(15:0/15:0/0:0) => Coenzyme A + TG(15:0/15:0/18:3(9Z,12Z,15Z)); catalysed by Diacylglycerol O-acyltransferase (Dgat1)

## Linked pathways
Glycolysis via Dihydroxyacetone phosphate

Pathway: De Novo Triacylglycerol Biosynthesis TG(15:0/15:0/18:3(9Z,12Z,15Z)) (SMP0088764, PW089783)